pair6_20-280GAP (csiro/PLUM): Nucleotide Salvage Pathway
Organism: Pseudomonas aeruginosa PAO1
52 reactions and 26 genes.
The model file names no subsystems; reactions are grouped by the subsystem or pathway that their identifiers have in BiGG, VMH, KEGG or MetaCyc, so a group may be only a fragment of its pathway.

1. adenylate kinase (ADK1), EC 2.7.4.3
   AMP + ATP <-> 2 ADP  (cytosol)
   Genes: adk

2. guanylate kinase (aMP:gTP) (ADK3), EC 2.7.4.10, 2.7.4.4
   AMP + GTP <-> ADP + GDP  (cytosol)
   Genes: adk

3. adentylate kinase (ITP) (ADK4)
   AMP + ITP <-> ADP + IDP  (cytosol)
   Genes: adk

4. adenylate cyclase (ADNCYC), EC 4.6.1.1
   ATP -> cAMP + Diphosphate  (cytosol)
   Genes: exoY or cyaA or cyaB

5. AMP nucleosidase (AMPN), EC 3.2.2.4
   AMP + H2O -> Adenine + alpha-D-Ribose 5-phosphate  (cytosol)
   Genes: amn

6. adenine deaminase (ADD), EC 3.5.4.2
   Adenine + H2O + H+ -> Hypoxanthine + Ammonium  (cytosol)
   Genes: PA0148

7. hypoxanthine phosphoribosyltransferase (Hypoxanthine) (HXPRT), EC 2.4.2.8
   Hypoxanthine + 5-Phospho-alpha-D-ribose 1-diphosphate -> IMP + Diphosphate  (cytosol)
   Genes: PA4645

8. 5'-nucleotidase (IMP) (NTD11), EC 3.1.3.5, 3.1.3.99
   H2O + IMP -> Inosine + Phosphate  (cytosol)
   Genes: surE

9. adenine phosphoribosyltransferase (ADPT), EC 2.4.2.7, 2.4.2.8
   Adenine + 5-Phospho-alpha-D-ribose 1-diphosphate -> AMP + Diphosphate  (cytosol)
   Genes: apt

10. Cytosine deaminase (CSND), EC 3.5.4.1
   Cytosine + H2O + H+ -> Ammonium + Uracil  (cytosol)
   Genes: codA

11. uracil phosphoribosyltransferase (UPPRT), EC 2.4.2.9
   5-Phospho-alpha-D-ribose 1-diphosphate + Uracil -> Diphosphate + UMP  (cytosol)
   Genes: upp or pyrR

12. 5'-nucleotidase (UMP) (NTD2), EC 3.1.3.5
   H2O + UMP -> Phosphate + Uridine  (cytosol)
   Genes: surE

13. UMP kinase (UMPK), EC 2.7.4.14, 2.7.4.22, 2.7.4.4
   ATP + UMP <-> ADP + UDP  (cytosol)
   Genes: pyrH

14. cytidylate kinase (CMP) (CYTK1), EC 2.7.4.14, 2.7.4.25
   ATP + CMP <-> ADP + CDP  (cytosol)
   Genes: cmk

15. nucleoside-diphosphate kinase (ATP:CDP) (NDPK3), EC 2.7.4.6
   ATP + CDP <-> ADP + CTP  (cytosol)
   Genes: ndk

16. ribonucleoside-triphosphate reductase (CTP) (RNTR3), EC 1.17.4.2
   CTP + Reduced thioredoxin -> dCTP + H2O + Oxidized thioredoxin  (cytosol)
   Genes: nrdD

17. dCTP deaminase (DCTPD), EC 3.5.4.13
   dCTP + H2O + H+ -> dUTP + Ammonium  (cytosol)
   Genes: PA3480

18. dUTP diphosphatase (DUTPDP), EC 3.6.1.-, 3.6.1.23, 3.6.1.9
   dUTP + H2O -> dUMP + H+ + Diphosphate  (cytosol)
   Genes: dut

19. 5'-nucleotidase (dUMP) (NTD1), EC 3.1.3.5, 3.1.3.89
   dUMP + H2O -> Deoxyuridine + Phosphate  (cytosol)
   Genes: surE

20. thymidylate synthase (TMDS), EC 2.1.1.45
   dUMP + 5,10-Methylenetetrahydrofolate -> 7,8-Dihydrofolate + dTMP  (cytosol)
   Genes: thyA

21. dTMP kinase (DTMPK), EC 2.7.4.12, 2.7.4.13, 2.7.4.9
   ATP + dTMP <-> ADP + dTDP  (cytosol)
   Genes: tmk

22. nucleoside-diphosphate kinase (ATP:dTDP) (NDPK4), EC 2.7.4.6
   ATP + dTDP <-> ADP + dTTP  (cytosol)
   Genes: ndk

23. 5'-nucleotidase (dTMP) (NTD5), EC 3.1.3.35, 3.1.3.5, 3.1.3.89
   dTMP + H2O -> Phosphate + Thymidine  (cytosol)
   Genes: surE

24. nucleoside-diphosphate kinase (ATP:dUDP) (NDPK6), EC 2.7.4.6
   ATP + dUDP <-> ADP + dUTP  (cytosol)
   Genes: ndk

25. nucleoside-diphosphate kinase (ATP:dCDP) (NDPK7), EC 2.7.4.6
   ATP + dCDP <-> ADP + dCTP  (cytosol)
   Genes: ndk

26. ribonucleoside-diphosphate reductase (CDP) (RNDR3), EC 1.17.4.1
   CDP + Reduced thioredoxin -> dCDP + H2O + Oxidized thioredoxin  (cytosol)
   Genes: nrdA and nrdB

27. cytidylate kinase (dCMP) (CYTK2), EC 2.7.4.13, 2.7.4.14, 2.7.4.25
   ATP + dCMP <-> ADP + dCDP  (cytosol)
   Genes: cmk

28. deoxyadenylate kinase (DADK), EC 2.7.4.11, 2.7.4.13, 2.7.4.3
   ATP + dAMP <-> ADP + dADP  (cytosol)
   Genes: adk

29. nucleoside-diphosphate kinase (ATP:dADP) (NDPK8), EC 2.7.4.6
   ATP + dADP <-> ADP + dATP  (cytosol)
   Genes: ndk

30. deoxyguanylate kinase (dGMP:ATP) (DGK1), EC 2.7.4.12, 2.7.4.13, 2.7.4.8
   ATP + dGMP <-> ADP + dGDP  (cytosol)
   Genes: gmk

31. nucleoside-diphosphate kinase (ATP:dGDP) (NDPK5), EC 2.7.4.6
   ATP + dGDP <-> ADP + dGTP  (cytosol)
   Genes: ndk

32. guanine phosphoribosyltransferase (GUAPRT), EC 2.4.2.22, 2.4.2.7, 2.4.2.8
   Guanine + 5-Phospho-alpha-D-ribose 1-diphosphate -> GMP + Diphosphate  (cytosol)
   Genes: PA4645

33. guanylate kinase (GMP:ATP) (GK1), EC 2.7.4.8
   ATP + GMP <-> ADP + GDP  (cytosol)
   Genes: gmk

34. 5'-nucleotidase (GMP) (NTD9), EC 3.1.3.5
   GMP + H2O -> Guanosine + Phosphate  (cytosol)
   Genes: surE

35. nucleoside-diphosphate kinase (ATP:GDP) (NDPK1), EC 2.7.4.6
   ATP + GDP <-> ADP + GTP  (cytosol)
   Genes: ndk

36. nucleoside-diphosphate kinase (ATP:UDP) (NDPK2), EC 2.7.4.6
   ATP + UDP <-> ADP + UTP  (cytosol)
   Genes: ndk

37. ribonucleoside-triphosphate reductase (UTP) (RNTR4), EC 1.17.4.2
   Reduced thioredoxin + UTP -> dUTP + H2O + Oxidized thioredoxin  (cytosol)
   Genes: nrdD

38. 5'-nucleotidase (XMP) (NTD10), EC 3.1.3.5
   H2O + Xanthosine 5'-phosphate -> Phosphate + Xanthosine  (cytosol)
   Genes: surE

39. 5'-nucleotidase (dCMP) (NTD3), EC 3.1.3.5, 3.1.3.89
   dCMP + H2O -> Deoxycytidine + Phosphate  (cytosol)
   Genes: surE

40. 5'-nucleotidase (CMP) (NTD4), EC 3.1.3.5, 3.1.3.91
   CMP + H2O -> Cytidine + Phosphate  (cytosol)
   Genes: surE

41. 5'-nucleotidase (dAMP) (NTD6), EC 3.1.3.5, 3.1.3.89
   dAMP + H2O -> Deoxyadenosine + Phosphate  (cytosol)
   Genes: surE

42. Deoxyadenosine deaminase (DADA), EC 3.5.4.4
   Deoxyadenosine + H2O + H+ -> Deoxyinosine + Ammonium  (cytosol)
   Genes: PA0148

43. 5'-nucleotidase (AMP) (NTD7), EC 3.1.3.5
   AMP + H2O -> Adenosine + Phosphate  (cytosol)
   Genes: surE

44. Adenosine deaminase (ADA), EC 3.5.4.4
   Adenosine + H2O + H+ -> Inosine + Ammonium  (cytosol)
   Genes: PA0148

45. adenosine kinase (ADNK1), EC 2.7.1.20, 2.7.1.74
   Adenosine + ATP -> ADP + AMP + H+  (cytosol)
   Genes: rbsK

46. 5'-nucleotidase (dGMP) (NTD8), EC 3.1.3.5, 3.1.3.89
   dGMP + H2O -> Deoxyguanosine + Phosphate  (cytosol)
   Genes: surE

47. Nucleoside triphosphate tripolyhydrolase (NTPTP2)
   GTP + H2O -> Guanosine + Inorganic triphosphate  (cytosol)
   Genes: dgt or PA3043

48. ribonucleoside-diphosphate reductase (ADP) (RNDR1), EC 1.17.4.1
   ADP + Reduced thioredoxin -> dADP + H2O + Oxidized thioredoxin  (cytosol)
   Genes: nrdA and nrdB

49. ribonucleoside-diphosphate reductase (GDP) (RNDR2), EC 1.17.4.1
   GDP + Reduced thioredoxin -> dGDP + H2O + Oxidized thioredoxin  (cytosol)
   Genes: nrdA and nrdB

50. ribonucleoside-diphosphate reductase (UDP) (RNDR4), EC 1.17.4.1
   Reduced thioredoxin + UDP -> dUDP + H2O + Oxidized thioredoxin  (cytosol)
   Genes: nrdA and nrdB

51. ribonucleoside-triphosphate reductase (ATP) (RNTR1), EC 1.17.4.2
   ATP + Reduced thioredoxin -> dATP + H2O + Oxidized thioredoxin  (cytosol)
   Genes: nrdD

52. ribonucleoside-triphosphate reductase (GTP) (RNTR2), EC 1.17.4.2
   GTP + Reduced thioredoxin -> dGTP + H2O + Oxidized thioredoxin  (cytosol)
   Genes: nrdD